[Clostridium]_aminophilum_RFS29_SEED_model (elenagasl/regolith-fertilization-models): Peptidoglycan biosynthesis
Organism: [Clostridium] aminophilum
6 reactions and 5 genes.
The model file names no subsystems; reactions are grouped by the subsystem or pathway that their identifiers have in BiGG, VMH, KEGG or MetaCyc, so a group may be only a fragment of its pathway.

1. Undecaprenyl-diphosphate phosphohydrolase, EC 3.6.1.27
   H2O + Bactoprenyl diphosphate -> Phosphate + 2 H+ + Undecaprenylphosphate  (cytosol_0)
   Genes: fig|1526.33.peg.2420

2. UDPMurAcoyl L Ala D gamma Glu L Lys D Ala D Ala undecaprenyl phosphate phospho N acetylmuramoyl pentapeptide transferase, EC 2.7.8.13
   Undecaprenylphosphate + UDPMurAc(oyl-L-Ala-D-gamma-Glu-L-Lys-D-Ala-D-Ala) <-> UMP + MurAc(oyl-L-Ala-D-gamma-Glu-L-Lys-D-Ala-D-Ala)-diphospho- undecaprenol  (cytosol_0)
   Genes: fig|1526.33.peg.167

3. UDP N acetylmuramoyl L alanyl gamma D glutamyl meso 2 6 diaminopimeloyl D alanyl D alanine undecaprenyl phosphate phospho N acetylmuramoyl pentapeptide transferase, EC 2.7.8.13
   Undecaprenylphosphate + UDP-N-acetylmuramoyl-L-alanyl-D-glutamyl-6-carboxy-L-lysyl-D-alanyl- D-alanine <-> UMP + Undecaprenyl-diphospho-N-acetylmuramoyl-L-alanyl-D-glutamyl-meso-2-6-diaminopimeloyl-D-alanyl-D-alanine  (cytosol_0)
   Genes: fig|1526.33.peg.167

4. UDP N acetyl D glucosamine undecaprenyl diphospho N acetylmuramoyl L alanyl gamma D glutamyl meso 2 6 diaminopimeloyl D alanyl D alanine 4 beta N acetylglucosaminlytransferase, EC 2.4.1.227
   UDP-N-acetylglucosamine + Undecaprenyl-diphospho-N-acetylmuramoyl-L-alanyl-D-glutamyl-meso-2-6-diaminopimeloyl-D-alanyl-D-alanine <-> UDP + Undecaprenyl-diphospho-N-acetylmuramoyl--N-acetylglucosamine-L-ala-D-glu-meso-2-6-diaminopimeloyl-D-ala-D-ala  (cytosol_0)
   Genes: fig|1526.33.peg.1220

5. UDP N acetyl D glucosamine N acetyl alpha D muramyloyl L Ala gamma D Glu L Lys D Ala D Ala diphosphoundecaprenol 4 beta N acetylglucosaminlytransferase, EC 2.4.1.227
   UDP-N-acetylglucosamine + MurAc(oyl-L-Ala-D-gamma-Glu-L-Lys-D-Ala-D-Ala)-diphospho- undecaprenol <-> UDP + Undecaprenyl-diphospho-N-acetylmuramoyl-(N-acetylglucosamine)-L-alanyl-gamma-D-glutamyl-L-lysyl-D-alanyl-D-alanine  (cytosol_0)
   Genes: fig|1526.33.peg.1220

6. Undecaprenyl diphospho N acetylmuramoyl N acetylglucosamine L alanyl gamma D glutamyl L lysyl D alanyl D alanine ammonia ligase ADP forming, EC 6.3.5.-
   ATP + NH3 + Undecaprenyl-diphospho-N-acetylmuramoyl-(N-acetylglucosamine)-L-alanyl-gamma-D-glutamyl-L-lysyl-D-alanyl-D-alanine -> ADP + Phosphate + H+ + Undecaprenyl-diphospho-N-acetylmuramoyl-(N-acetylglucosamine)-L-alanyl-D-isoglutaminyl-L-lysyl-D-alanyl-D-alanine  (cytosol_0)
   Genes: fig|1526.33.peg.483 or fig|1526.33.peg.2188

Genes: fig|1526.33.peg.1220, fig|1526.33.peg.167, fig|1526.33.peg.483, fig|1526.33.peg.2188, fig|1526.33.peg.2420